One subsystem of EMBL GEMs Alistipes timonensis JC136 DSM 25383, a genome-scale metabolic model of Alistipes timonensis JC136 DSM 25383: 17 reactions and 10 genes.
The model file names no subsystems; reactions are grouped by the subsystem or pathway that their identifiers have in BiGG, VMH, KEGG or MetaCyc, so a group may be only a fragment of its pathway.

reaction | equation | compartment | EC | gene rule | PMID
Alkaline phosphatase  Dihydroneopterin | 2-Amino-4-hydroxy-6-(erythro-1,2,3-trihydroxypropyl)dihydropteridine triphosphate + 3 H2O => Dihydroneopterin + 2 H+ + 3 Phosphate | cytosol | 3.1.3.1 | BLU78_RS03575 | -
Formimidoyltransferase cyclodeaminase reversible | 2 H+ + 5forthf c => 5,10-Methenyltetrahydrofolate + Ammonium | cytosol | 4.3.1.4 | - | -
Methenyltetrahydrofolate cyclohydrolase | H2O + 5,10-Methenyltetrahydrofolate <=> 10-Formyltetrahydrofolate + H+ | cytosol | 3.5.4.9 | folD | -
Methylenetetrahydrofolate dehydrogenase (NADP) | 5,10-Methylenetetrahydrofolate + Nicotinamide adenine dinucleotide phosphate <=> 5,10-Methenyltetrahydrofolate + Nicotinamide adenine dinucleotide phosphate - reduced | cytosol | 1.5.1.5 | folD | -
Tetrahydrofolate aminomethyltransferase | H2O + 5,10-Methenyltetrahydrofolate => 5-Formyltetrahydrofolate + H+ | cytosol | 2.1.2.10 | glyA | -
5 formethyltetrahydrofolate cyclo ligase | 5-Formyltetrahydrofolate + ATP => ADP + 5,10-Methenyltetrahydrofolate + Phosphate | cytosol | 6.3.3.2 | BLU78_RS04450 | -
5-Formyltetrahydrofolate | 5-Formyltetrahydrofolate + L-Glutamate + H+ => 5,6,7,8-Tetrahydrofolate + N-Formyl-L-glutamate | cytosol | 2.1.2.5 | ftcD | -
Formate-tetrahydrofolate ligase | ATP + Formate + 5,6,7,8-Tetrahydrofolate => 10-Formyltetrahydrofolate + ADP + Phosphate | cytosol | 6.3.4.3 | folD | -
Formimidoyltransferase cyclodeaminase | L-Glutamate + 5forthf c <=> H+ + 5,6,7,8-Tetrahydrofolate + N-Formimidoyl-L-glutamate | cytosol | 4.3.1.4 | ftcD | -
Glycolaldehyde dehydrogenase | Glycolaldehyde + H2O + Nicotinamide adenine dinucleotide => Glycolate + 2 H+ + Nicotinamide adenine dinucleotide - reduced | cytosol | 1.2.1.21 | BLU78_RS06425 | -
2-amino-4-hydroxy-6-hydroxymethyldihydropteridine diphosphokinase | ATP + 2 Amino 4 hydroxy 6 hydroxymethyl 7 8 dihydropteridine => AMP + H+ + 2 Amino 4 hydroxy 6 hydroxymethyl 7 8 dihydropteridine diphosphate | cytosol | - | folK | -
Dihydropteroate synthase | 4-Aminobenzoate + 2 Amino 4 hydroxy 6 hydroxymethyl 7 8 dihydropteridine diphosphate => Dihydropteroate + Diphosphate | cytosol | 2.5.1.15 | WP_010260658.1 | -
5,10-methylenetetrahydrofolate reductase (NADH) | 2 H+ + 5,10-Methylenetetrahydrofolate + Nicotinamide adenine dinucleotide - reduced => 5-Methyltetrahydrofolate + Nicotinamide adenine dinucleotide | cytosol | 1.5.1.20 | metF | -
5,10-methylenetetrahydrofolate reductase (NADH) | H+ + 5,10-Methylenetetrahydrofolate + Nicotinamide adenine dinucleotide - reduced => 5-Methyltetrahydrofolate + Nicotinamide adenine dinucleotide | cytosol | 1.5.1.20 | metF | -
5 10 methylenetetrahydrofolatereductase  NADPH | 2 H+ + 5,10-Methylenetetrahydrofolate + Nicotinamide adenine dinucleotide phosphate - reduced => 5-Methyltetrahydrofolate + Nicotinamide adenine dinucleotide phosphate | cytosol | 1.5.1.20 | metF | -
Dihydrofolate reductase | 7,8-Dihydrofolate + Nicotinamide adenine dinucleotide phosphate <=> Nicotinamide adenine dinucleotide phosphate - reduced + Folate | cytosol | - | BLU78_RS10140 | -
Folate reductase | Nicotinamide adenine dinucleotide phosphate - reduced + Folate => 7,8-Dihydrofolate + Nicotinamide adenine dinucleotide phosphate | cytosol | 1.5.1.3 | - | -

Subsystem: Folate Metabolism